A KEGG organism pathway
Organism: Vibrio cholerae O1 El Tor N16961 (Prokaryotes > Bacteria > other Gammaproteobacteria > Vibrio)
The steps and any description are KEGG's general ones. This genome's genes are matched to them by orthology.

Interactions and regulation (reference wiring, genes placed by orthology)
Key: -> activation, -| inhibition, => induced expression, =| repressed expression, --- binding, -+- dissociation, ..> indirect effect, -/- lost interaction, ... state change.
VC_0965 [ptsI] -> VC_0966 [ptsH] (phosphorylation)
VC_0966 [ptsH] -> the complex of VC_0964 [crr] + VC_2013 [ptsG]; VC_0995 [nagE]; VC_0964 [crr]; VC_A0653 [scrA]; the complex of VC_0910 [treB] + VC_0964 [crr]; the complex of VC_0207 [murP] + VC_0964 [crr]; the complex of VC_1282 [celB] + VC_1281 [celA] + VC_1283 [celC]; VC_A1045 [mtlA]; the complex of VC_A0246 [ulaB] + VC_A0245 [ulaC] (phosphorylation)
The complex of VC_0964 [crr] + VC_2013 [ptsG] is linked to D-Glucose 6-phosphate (relation type not given)
VC_0995 [nagE] is linked to N-Acetyl-D-glucosamine 6-phosphate (relation type not given)
VC_0964 [crr] is linked to Maltose 6'-phosphate/D-Glucose 6-phosphate (relation type not given)
VC_A0653 [scrA] is linked to Sucrose 6-phosphate (relation type not given)
VC_0964 [crr] is linked to Arbutin 6-phosphate/Salicin 6-phosphate/6-Phospho-beta-D-glucosyl-(1,4)-D-glucose (relation type not given)
The complex of VC_0207 [murP] + VC_0964 [crr] is linked to N-Acetylmuramic acid 6-phosphate (relation type not given)
The complex of VC_0910 [treB] + VC_0964 [crr] is linked to alpha,alpha'-Trehalose 6-phosphate (relation type not given)
VC_A1045 [mtlA] is linked to D-Mannitol 1-phosphate (relation type not given)
The complex of VC_A0246 [ulaB] + VC_A0245 [ulaC] is linked to L-Ascorbate 6-phosphate (relation type not given)
The complex of VC_1282 [celB] + VC_1281 [celA] + VC_1283 [celC] is linked to N,N'-Diacetylchitobiose 6'-phosphate/6-Phospho-beta-D-glucosyl-(1,4)-D-glucose (relation type not given)
VC_0965 [ptsI] -> VC_A0518 [fruB]/VC_0966 [ptsH] (phosphorylation)
VC_A0518 [fruB]/VC_0966 [ptsH] -> VC_A0516 [fruA]/VC_1823 [fruAb]/VC_1820 [fruB] (phosphorylation)
D-Glucose is linked to the complex of VC_0964 [crr] + VC_2013 [ptsG] (relation type not given)
VC_A0517 [fruK] is linked to beta-D-Fructose 1,6-bisphosphate (relation type not given)
N-Acetyl-D-glucosamine is linked to VC_0995 [nagE] (relation type not given)
Maltose/D-Glucose is linked to VC_0964 [crr] (relation type not given)
VC_0672 [ptsP] -> VC_2533 [ptsO] (phosphorylation)
VC_2533 [ptsO] -> VC_1824 [ptsN]/VC_2531 [ptsN] (phosphorylation)
Sucrose is linked to VC_A0653 [scrA] (relation type not given)
Arbutin/Salicin/Cellobiose is linked to VC_0964 [crr] (relation type not given)
Nitrogen is linked to VC_1824 [ptsN]/VC_2531 [ptsN] (relation type not given)
alpha,alpha-Trehalose is linked to the complex of VC_0910 [treB] + VC_0964 [crr] (relation type not given)
N-Acetylmuramate is linked to the complex of VC_0207 [murP] + VC_0964 [crr] (relation type not given)
Mannitol is linked to VC_A1045 [mtlA] (relation type not given)
Ascorbate is linked to the complex of VC_A0246 [ulaB] + VC_A0245 [ulaC] (relation type not given)
Cellobiose/Chitobiose is linked to the complex of VC_1282 [celB] + VC_1281 [celA] + VC_1283 [celC] (relation type not given)

Genes
VC_0965: phosphoenolpyruvate-protein phosphotransferase [K08483; EC 2.7.3.9]
VC_0966: phosphocarrier protein HPr [K02784]
VC_0964: PTS system, glucose-specific IIA component [K02777; EC 2.7.1.-]
VC_2013: PTS system, glucose-specific IIBC component [K02779; EC 2.7.1.199]
VC_0995: PTS system, N-acetylglucosamine-specific IIABC component [K02804; EC 2.7.1.193]
VC_A0653: PTS system, sucrose-specific IIBC component [K02810; EC 2.7.1.211]
VC_0910: PTS system, trehalose-specific IIBC component [K02819; EC 2.7.1.201]
VC_0207: PTS system, sucrose-specific IIBC component, putative [K11192; EC 2.7.1.192]
VC_A1045: PTS system, mannitol-specific IIABC component [K02800; EC 2.7.1.197]
VC_1283: PTS system, cellobiose-specific IIA component [K02759; EC 2.7.1.196, 2.7.1.205]
VC_1281: PTS system, cellobiose-specific IIB component [K02760; EC 2.7.1.196, 2.7.1.205]
VC_1282: PTS system, cellobiose-specific IIC component [K02761]
VC_A0245: PTS system, IIA component [K02821; EC 2.7.1.194]
VC_A0246: SgaT protein [K02822, K03475; EC 2.7.1.194]
VC_A0518: PTS system, fructose-specific IIA/FPR component [K11183; EC 2.7.1.202]
VC_A0516: PTS system, fructose-specific IIBC component [K02770; EC 2.7.1.202]
VC_1823: PTS system, fructose-specific IIB component [K02769; EC 2.7.1.202]
VC_1820: PTS system, fructose-specific IIA component [K02768; EC 2.7.1.202]
VC_A0517: 1-phosphofructokinase [K00882; EC 2.7.1.56]
VC_0672: phosphoenolpyruvate-protein phosphotransferase [K08484; EC 2.7.3.9]
VC_2533: phosphocarrier protein NPr [K08485]
VC_1824: PTS system, nitrogen regulatory IIA component, putative [K02806; EC 2.7.1.-]
VC_2531: PTS system, nitrogen regulatory IIA component [K02806; EC 2.7.1.-]

Name of this pathway: Phosphotransferase system (PTS) - Vibrio cholerae O1 El Tor N16961
KEGG pathway vch02060
Class: Environmental Information Processing > Membrane transport
